Lysine biosynthesis in an organism or community that the file does not name
Subsystem of SRR9220557.asm1 (Gibbons-Lab/2021_microbiome_course_data), a genome-scale metabolic model of an organism or community that the file does not name. It holds 3 reactions and 2 genes.
The model file names no subsystems; reactions are grouped by the subsystem or pathway that their identifiers have in BiGG, VMH, KEGG or MetaCyc, so a group may be only a fragment of its pathway.

1. L-2,3,4,5-tetrahydrodipicolinate N2-acetyltransferase, EC 2.3.1.-, 2.3.1.89
   Acetyl-CoA + H2O + 2,3,4,5-Tetrahydrodipicolinate <-> CoA + N-Acetyl-L-2-amino-6-oxopimelate  (cytosol)

2. E N-acetyl-L,L-diaminopimelate aminotransferase, EC 2.6.1.-
   L-Glutamate + N-Acetyl-L-2-amino-6-oxopimelate <-> 2-Oxoglutarate + N6-Acetyl-LL-2,6-diaminoheptanedioate  (cytosol)
   Genes: k141_13_182

3. N-acetyl-L,L-diaminopimelate deacetylase, EC 3.5.1.47
   H2O + N6-Acetyl-LL-2,6-diaminoheptanedioate <-> LL-2,6-Diaminoheptanedioate + Acetate  (cytosol)
   Genes: k141_13_240